Lactobacillus casei strain LC5 (Tjmoutinho/Lactobacillus): One carbon pool by folate
Organism: Lacticaseibacillus casei
11 reactions and 7 genes.
The model file names no subsystems; reactions are grouped by the subsystem or pathway that their identifiers have in BiGG, VMH, KEGG or MetaCyc, so a group may be only a fragment of its pathway.

1. 5-methyltetrahydrofolate:NADP+ oxidoreductase, EC 1.5.1.20
   NADP + 5-Methyltetrahydrofolate <=> NADPH + H+ + 5-10-Methylenetetrahydrofolate  (cytosol)
   Genes: 1582__SBML_DOTcSBML_DOT__peg_._542

2. 5,10-methylenetetrahydrofolate:NADP+ oxidoreductase, EC 1.5.1.5
   NADP + 5-10-Methylenetetrahydrofolate <=> NADPH + 5-10-Methenyltetrahydrofolate  (cytosol)
   Genes: 1582__SBML_DOTcSBML_DOT__peg_._1647 and 1582__SBML_DOTcSBML_DOT__peg_._1647

3. 5,10-Methenyltetrahydrofolate 5-hydrolase(decyclizing), EC 3.5.4.9
   H2O + 5-10-Methenyltetrahydrofolate <=> H+ + 10-Formyltetrahydrofolate  (cytosol)
   Genes: 1582__SBML_DOTcSBML_DOT__peg_._1479 or (1582__SBML_DOTcSBML_DOT__peg_._1647 and 1582__SBML_DOTcSBML_DOT__peg_._1647)

4. Formate:tetrahydrofolate ligase (ADP-forming), EC 6.3.4.3
   ATP + Formate + Tetrahydrofolate <=> ADP + Phosphate + 10-Formyltetrahydrofolate  (cytosol)
   Genes: 1582__SBML_DOTcSBML_DOT__peg_._1479

5. rxn03005, EC 2.1.2.2
   2 H+ + Tetrahydrofolate + N-Formyl-GAR <=> H2O + 5-10-Methenyltetrahydrofolate + GAR  (cytosol)
   Genes: 1582__SBML_DOTcSBML_DOT__peg_._1771

6. S-Aminomethyldihydrolipoylprotein:(6S)-tetrahydrofolate aminomethyltransferase (ammonia-forming), EC 2.1.2.10
   H2O + 5-10-Methenyltetrahydrofolate <=> H+ + 5-Formyltetrahydrofolate  (cytosol)
   Genes: 1582__SBML_DOTcSBML_DOT__peg_._1771

7. 5-Formyltetrahydrofolate:L-glutamate N-formiminotransferase, EC 2.1.2.5
   L-Glutamate + 5-Formyltetrahydrofolate <=> H+ + Tetrahydrofolate + N-Formyl-L-glutamate  (cytosol)
   Genes: 1582__SBML_DOTcSBML_DOT__peg_._1634

8. 5,6,7,8-Tetrahydrofolate:NADP+ oxidoreductase, EC 1.5.1.3
   NADP + Tetrahydrofolate <=> NADPH + H+ + Dihydrofolate  (cytosol)
   Genes: 1582__SBML_DOTcSBML_DOT__peg_._1410

9. Dihydrofolate:NADP+ oxidoreductase, EC 1.5.1.3
   NADP + Dihydrofolate <=> NADPH + H+ + Folate  (cytosol)
   Genes: 1582__SBML_DOTcSBML_DOT__peg_._1410

10. 5-Formyltetrahydrofolate cyclo-ligase (ADP-forming), EC 6.3.3.2
   ATP + 5-Formyltetrahydrofolate => ADP + Phosphate + 5-10-Methenyltetrahydrofolate  (cytosol)
   Genes: 1582__SBML_DOTcSBML_DOT__peg_._678

11. 5-methyltetrahydrofolate:NAD+ oxidoreductase, EC 1.5.1.20
   NAD + 5-Methyltetrahydrofolate <=> NADH + H+ + 5-10-Methylenetetrahydrofolate  (cytosol)
   Genes: 1582__SBML_DOTcSBML_DOT__peg_._542

Genes: 1582__SBML_DOTcSBML_DOT__peg_._542, 1582__SBML_DOTcSBML_DOT__peg_._1647, 1582__SBML_DOTcSBML_DOT__peg_._1634, 1582__SBML_DOTcSBML_DOT__peg_._1479, 1582__SBML_DOTcSBML_DOT__peg_._678, 1582__SBML_DOTcSBML_DOT__peg_._1771, 1582__SBML_DOTcSBML_DOT__peg_._1410